# Monobactam biosynthesis - Acinetobacter sp. TGL-Y2
KEGG pathway acv00261
Organism: Acinetobacter sp. TGL-Y2 (Prokaryotes > Bacteria > other Gammaproteobacteria > Acinetobacter)
Genes are placed on KEGG's reference pathway by orthology. The organism may not use every step.
Class: Metabolism > Biosynthesis of other secondary metabolites

Monobactams are beta-lactam antibiotics containing a monocyclic beta-lactam nucleus, which is structurally different from penicillin and cephalosporin core structures with another fused ring. This diagram shows biosynthesis of nocardicin A, a naturally occurring monobactam, via the pentapeptide formed by condensation of L-4-hydroxyphenylglycine (L-pHPG), L-arginine and L-serine. Other naturally occurring monobactams are also shown but the biosynthetic pathway is not yet fully characterized. Sulfazecin and other 3-aminomonobactamic acid derivatives are derived from serine or threonine, and tabtoxinine-beta-lactam is a phytotoxin. Aztreonam, a synthetic monobactam originally isolated as SQ 26,180 from Chromobacterium violaceum, is the first clinically used monobactam.

## Reactions
L-Aspartate => 4-Phospho-L-aspartate. ATP + L-Aspartate <=> ADP + 4-Phospho-L-aspartate (R00480, EC 2.7.2.4). Catalysed by aspartate kinase: AMD27_10305.
Sulfate => Adenylyl sulfate. ATP + Sulfate <=> Diphosphate + Adenylyl sulfate (R00529, EC 2.7.7.4). Catalysed by sulfate adenylyltransferase subunit 1: cysN (AMD27_04205); sulfate adenylyltransferase subunit 2: AMD27_04200.
Pyruvate + L-Aspartate 4-semialdehyde => (2S,4S)-4-Hydroxy-2,3,4,5-tetrahydrodipicolinate. L-Aspartate 4-semialdehyde + Pyruvate <=> (2S,4S)-4-Hydroxy-2,3,4,5-tetrahydrodipicolinate + H2O (R10147, EC 4.3.3.7). Catalysed by 4-hydroxy-tetrahydrodipicolinate synthase: AMD27_15745.
(2S,4S)-4-Hydroxy-2,3,4,5-tetrahydrodipicolinate => 2,3,4,5-Tetrahydrodipicolinate. 2,3,4,5-Tetrahydrodipicolinate + NAD+ + H2O <=> (2S,4S)-4-Hydroxy-2,3,4,5-tetrahydrodipicolinate + NADH + H+ (R04198, EC 1.17.1.8). Catalysed by 4-hydroxy-tetrahydrodipicolinate reductase: AMD27_15830.
(2S,4S)-4-Hydroxy-2,3,4,5-tetrahydrodipicolinate => 2,3,4,5-Tetrahydrodipicolinate. 2,3,4,5-Tetrahydrodipicolinate + NADP+ + H2O <=> (2S,4S)-4-Hydroxy-2,3,4,5-tetrahydrodipicolinate + NADPH + H+ (R04199, EC 1.17.1.8). Catalysed by 4-hydroxy-tetrahydrodipicolinate reductase: AMD27_15830.

## Other genes on the map
AMD27_02060: aspartate-semialdehyde dehydrogenase [K00133; EC 1.2.1.11]
